One subsystem of AGORA2 Mycobacterium abscessus 5S 0817, a genome-scale metabolic model of Mycobacterium abscessus 5S 0817, version 2.01: 149 reactions and 96 genes (part 1 of 2).
Reactions are grouped by the subsystem they have in other AGORA2 strains.

- 2-methylpropionyl-ACP,isobutyryl-ACP + H+ + Malonyl-[acyl-carrier protein] => 4-methyl-3-oxo-pentanoyl-ACP + acyl carrier protein + CO2 in the cytoplasm. 2-methylpropionyl-ACPmalonyl-[acyl-carrier-protein] C-acyltransferase (decarboxylating) (EC 2.3.1.41), encoded by (HJ75_RS24730 or HJ75_RS20280) and (HJ75_RS20690 or HJ75_RS21515 or HJ75_RS20700 or HJ75_RS08390). MetaNetX MNXR47568.
- 4-methyl-3-oxo-pentanoyl-ACP + H+ + NADPH <=> 4-methyl-3-hydroxy-pentanoyl-ACP + NADP+ in the cytoplasm. 4-methyl-3-oxo-pentanoyl-ACPNADP+ oxidoreductase (EC 1.1.1.100), encoded by HJ75_RS05215 or HJ75_RS00350 or HJ75_RS09185 or HJ75_RS23920 or HJ75_RS23465 or HJ75_RS05815 or HJ75_RS05610 or HJ75_RS12305 or HJ75_RS25380 or HJ75_RS08035 or HJ75_RS18690 or HJ75_RS20680 or HJ75_RS25385 or HJ75_RS14670 or HJ75_RS02810 or HJ75_RS06455 or HJ75_RS24335. MetaNetX MNXR27684.
- 3-methylbutanoyl-ACP,isovaleryl-ACP + H+ + Malonyl-[acyl-carrier protein] => 5-methyl-3-oxo-hexanoyl-ACP + acyl carrier protein + CO2 in the cytoplasm. 3-methylbutanoyl-ACPmalonyl-[acyl-carrier-protein] C-acyltransferase (decarboxylating) (EC 2.3.1.41), encoded by (HJ75_RS24730 or HJ75_RS20280) and (HJ75_RS20690 or HJ75_RS08390 or HJ75_RS21515 or HJ75_RS20700). MetaNetX MNXR47561.
- 5-methyl-3-oxo-hexanoyl-ACP + H+ + NADPH <=> 5-methyl-3-hydroxy-hexanoyl-ACP + NADP+ in the cytoplasm. 5-methyl-3-oxo-hexanoyl-ACPNADP+ oxidoreductase (EC 1.1.1.100), encoded by HJ75_RS12305 or HJ75_RS25380 or HJ75_RS05815 or HJ75_RS05610 or HJ75_RS23465 or HJ75_RS23920 or HJ75_RS00350 or HJ75_RS09185 or HJ75_RS05215 or HJ75_RS24335 or HJ75_RS02810 or HJ75_RS06455 or HJ75_RS14670 or HJ75_RS18690 or HJ75_RS20680 or HJ75_RS25385 or HJ75_RS08035. MetaNetX MNXR27659.
- 5-methyl-3-hydroxy-hexanoyl-ACP => 5-methyl-trans-hex-2-enoyl-ACP + H2O in the cytoplasm. 5-methyl-3-hydroxy-hexanoyl-ACP hydro-lyase (EC 4.2.1.59), no gene assigned. MetaNetX MNXR27660.
- 5-methyl-trans-hex-2-enoyl-ACP + H+ + NADPH => 5-methyl-hexanoyl-ACP + NADP+ in the cytoplasm. 5mthex2eACP[c][e]:nad[c]P+ oxidoreductase (A-specific) (EC 1.3.1.10), encoded by HJ75_RS03235. MetaNetX MNXR27661.
- 5-methyl-hexanoyl-ACP + H+ + Malonyl-[acyl-carrier protein] => 7-methyl-3-oxo-octanoyl-ACP + acyl carrier protein + CO2 in the cytoplasm. 5-methyl-hexanoyl-ACPmalonyl-[acyl-carrier-protein] C-acyltransferase (decarboxylating) (EC 2.3.1.41), encoded by (HJ75_RS20690 or HJ75_RS20700 or HJ75_RS21515 or HJ75_RS08390) and (HJ75_RS24730 or HJ75_RS20280). MetaNetX MNXR47562.
- 7-methyl-3-oxo-octanoyl-ACP + H+ + NADPH <=> 7-methyl-3-hydroxy-octanoyl-ACP + NADP+ in the cytoplasm. 7-methyl-3-oxo-octanoyl-ACPNADP+ oxidoreductase (EC 1.1.1.100), encoded by HJ75_RS20680 or HJ75_RS25385 or HJ75_RS18690 or HJ75_RS08035 or HJ75_RS14670 or HJ75_RS02810 or HJ75_RS06455 or HJ75_RS24335 or HJ75_RS05215 or HJ75_RS23920 or HJ75_RS00350 or HJ75_RS09185 or HJ75_RS23465 or HJ75_RS12305 or HJ75_RS25380 or HJ75_RS05815 or HJ75_RS05610. MetaNetX MNXR27663.
- 7-methyl-3-hydroxy-octanoyl-ACP => 7-methyl-trans-oct-2-enoyl-ACP + H2O in the cytoplasm. 7-methyl-3-hydroxy-octanoyl-ACP hydro-lyase (EC 4.2.1.59), no gene assigned. MetaNetX MNXR27664.
- 7-methyl-trans-oct-2-enoyl-ACP + H+ + NADPH => 7-methyl-octanoyl-ACP + NADP+ in the cytoplasm. 7mtoct2eACP[c][e]:nad[c]P+ oxidoreductase (A-specific) (EC 1.3.1.10), encoded by HJ75_RS03235. MetaNetX MNXR27665.
- 7-methyl-octanoyl-ACP + H+ + Malonyl-[acyl-carrier protein] => 9-methyl-3-oxo-decanoyl-ACP + acyl carrier protein + CO2 in the cytoplasm. 7-methyl-octanoyl-ACPmalonyl-[acyl-carrier-protein] C-acyltransferase (decarboxylating) (EC 2.3.1.41), encoded by (HJ75_RS20280 or HJ75_RS24730) and (HJ75_RS08390 or HJ75_RS20700 or HJ75_RS21515 or HJ75_RS20690). MetaNetX MNXR47563.
- 9-methyl-3-oxo-decanoyl-ACP + H+ + NADPH <=> 9-methyl-3-hydroxy-decanoyl-ACP + NADP+ in the cytoplasm. 9-methyl-3-oxo-decanoyl-ACPNADP+ oxidoreductase (EC 1.1.1.100), encoded by HJ75_RS05215 or HJ75_RS00350 or HJ75_RS09185 or HJ75_RS23920 or HJ75_RS23465 or HJ75_RS05815 or HJ75_RS05610 or HJ75_RS12305 or HJ75_RS25380 or HJ75_RS08035 or HJ75_RS25385 or HJ75_RS20680 or HJ75_RS18690 or HJ75_RS14670 or HJ75_RS06455 or HJ75_RS02810 or HJ75_RS24335. MetaNetX MNXR27667.
- 9-methyl-3-hydroxy-decanoyl-ACP => 9-methyl-trans-dec-2-enoyl-ACP + H2O in the cytoplasm. 9-methyl-3-hydroxy-decanoyl-ACP hydro-lyase (EC 4.2.1.59), no gene assigned. MetaNetX MNXR27668.
- 9-methyl-trans-dec-2-enoyl-ACP + H+ + NADPH => 9-methyl-decanoyl-ACP + NADP+ in the cytoplasm. 9mtdec2eACP[c][e]:nad[c]P+ oxidoreductase (A-specific (EC 1.3.1.10), encoded by HJ75_RS03235. MetaNetX MNXR27669.
- 9-methyl-decanoyl-ACP + H+ + Malonyl-[acyl-carrier protein] => 11-methyl-3-oxo-dodecanoyl-ACP + acyl carrier protein + CO2 in the cytoplasm. 9-methyl-decanoyl-ACPmalonyl-[acyl-carrier-protein] C-acyltransferase (decarboxylating) (EC 2.3.1.41), encoded by (HJ75_RS20280 or HJ75_RS24730) and (HJ75_RS08390 or HJ75_RS21515 or HJ75_RS20700 or HJ75_RS20690). MetaNetX MNXR47564.
- 11-methyl-3-oxo-dodecanoyl-ACP + H+ + NADPH <=> 11-methyl-3-hydroxy-dodecanoyl-ACP + NADP+ in the cytoplasm. 11-methyl-3-oxo-dodecanoyl-ACPNADP+ oxidoreductase (EC 1.1.1.100), encoded by HJ75_RS18690 or HJ75_RS25385 or HJ75_RS20680 or HJ75_RS08035 or HJ75_RS14670 or HJ75_RS02810 or HJ75_RS06455 or HJ75_RS24335 or HJ75_RS05215 or HJ75_RS23920 or HJ75_RS09185 or HJ75_RS00350 or HJ75_RS23465 or HJ75_RS25380 or HJ75_RS12305 or HJ75_RS05610 or HJ75_RS05815. MetaNetX MNXR27671.
- 11-methyl-3-hydroxy-dodecanoyl-ACP => 11-methyl-trans-dodec-2-enoyl-ACP + H2O in the cytoplasm. 11-methyl-3-hydroxy-dodecanoyl-ACP hydro-lyase (EC 4.2.1.59), no gene assigned. MetaNetX MNXR27672.
- 11-methyl-trans-dodec-2-enoyl-ACP + H+ + NADPH => 11-methyl-dodecanoyl-ACP + NADP+ in the cytoplasm. 11mtddec2eACP[c][e]:nad[c]P+ oxidoreductase (A-specific) (EC 1.3.1.10), encoded by HJ75_RS03235. MetaNetX MNXR27673.
- 11-methyl-dodecanoyl-ACP + H+ + Malonyl-[acyl-carrier protein] => 13-methyl-3-oxo-tetra-decanoyl-ACP + acyl carrier protein + CO2 in the cytoplasm. 11-methyl-dodecanoyl-ACPmalonyl-[acyl-carrier-protein] C-acyltransferase (decarboxylating) (EC 2.3.1.41), encoded by (HJ75_RS20690 or HJ75_RS20700 or HJ75_RS21515 or HJ75_RS08390) and (HJ75_RS24730 or HJ75_RS20280). MetaNetX MNXR47565.
- 13-methyl-3-oxo-tetra-decanoyl-ACP + H+ + NADPH <=> 13-methyl-3-hydroxy-tetra-decanoyl-ACP + NADP+ in the cytoplasm. 13-methyl-3-oxo-tetra-decanoyl-ACPNADP+ oxidoreductase (EC 1.1.1.100), encoded by HJ75_RS05215 or HJ75_RS00350 or HJ75_RS09185 or HJ75_RS23920 or HJ75_RS23465 or HJ75_RS05815 or HJ75_RS05610 or HJ75_RS12305 or HJ75_RS25380 or HJ75_RS08035 or HJ75_RS18690 or HJ75_RS20680 or HJ75_RS25385 or HJ75_RS14670 or HJ75_RS06455 or HJ75_RS02810 or HJ75_RS24335. MetaNetX MNXR27675.
- 13-methyl-3-hydroxy-tetra-decanoyl-ACP => 13-methyl-trans-tetra-dec-2-enoyl-ACP + H2O in the cytoplasm. 13-methyl-3-hydroxy-tetra-decanoyl-ACP hydro-lyase (EC 4.2.1.59), no gene assigned. MetaNetX MNXR27676.
- 13-methyl-trans-tetra-dec-2-enoyl-ACP + H+ + NADPH => 13-methyl-tetra-decanoyl-ACP + NADP+ in the cytoplasm. 13mtmrs2eACP[c][e]:nad[c]P+ oxidoreductase (A-specific) (EC 1.3.1.10), encoded by HJ75_RS03235. MetaNetX MNXR27677.
- 13-methyl-tetra-decanoyl-ACP + H+ + Malonyl-[acyl-carrier protein] => 15-methyl-3-oxo-hexa-decanoyl-ACP + acyl carrier protein + CO2 in the cytoplasm. 13-methyl-tetra-decanoyl-ACPmalonyl-[acyl-carrier-protein] C-acyltransferase (decarboxylating) (EC 2.3.1.41), encoded by (HJ75_RS24730 or HJ75_RS20280) and (HJ75_RS08390 or HJ75_RS21515 or HJ75_RS20700 or HJ75_RS20690). MetaNetX MNXR47566.
- 15-methyl-3-oxo-hexa-decanoyl-ACP + H+ + NADPH <=> 15-methyl-3-hydroxy-hexa-decanoyl-ACP + NADP+ in the cytoplasm. 15-methyl-3-oxo-hexa-decanoyl-ACPNADP+ oxidoreductase (EC 1.1.1.100), encoded by HJ75_RS14670 or HJ75_RS08035 or HJ75_RS18690 or HJ75_RS20680 or HJ75_RS25385 or HJ75_RS24335 or HJ75_RS06455 or HJ75_RS02810 or HJ75_RS00350 or HJ75_RS09185 or HJ75_RS23920 or HJ75_RS05215 or HJ75_RS05610 or HJ75_RS05815 or HJ75_RS12305 or HJ75_RS25380 or HJ75_RS23465. MetaNetX MNXR27679.
- 15-methyl-3-hydroxy-hexa-decanoyl-ACP => 15-methyl-trans-hexa-dec-2-enoyl-ACP + H2O in the cytoplasm. 15-methyl-3-hydroxy-hexa-decanoyl-ACP hydro-lyase (EC 4.2.1.59), no gene assigned. MetaNetX MNXR27680.
- 15-methyl-trans-hexa-dec-2-enoyl-ACP + H+ + NADPH => 15-methyl-hexa-decanoyl-ACP + NADP+ in the cytoplasm. 15mtpalm2eACP[c][e]:nad[c]P+ oxidoreductase (A-specific) (EC 1.3.1.10), encoded by HJ75_RS03235. MetaNetX MNXR27681.
- 15-methyl-trans-hexa-dec-2-enoyl-ACP + H+ + NADH => 15-methyl-hexa-decanoyl-ACP + NAD+ in the cytoplasm. 15-methyl-trans-hexa-dec-2-enoyl-ACPNAD+ oxidoreductase (A-specific) (EC 1.3.1.9), encoded by HJ75_RS00345. MetaNetX MNXR27718.
- 13-methyl-trans-tetra-dec-2-enoyl-ACP + H+ + NADH => 13-methyl-tetra-decanoyl-ACP + NAD+ in the cytoplasm. 13-methyl-trans-tetra-dec-2-enoyl-ACPNAD+ oxidoreductase (A-specific) (EC 1.3.1.9), encoded by HJ75_RS00345. MetaNetX MNXR27717.
- 11-methyl-trans-dodec-2-enoyl-ACP + H+ + NADH => 11-methyl-dodecanoyl-ACP + NAD+ in the cytoplasm. 11-methyl-trans-dodec-2-enoyl-ACPNAD+ oxidoreductase (A-specific) (EC 1.3.1.9), encoded by HJ75_RS00345. MetaNetX MNXR27716.
- 9-methyl-trans-dec-2-enoyl-ACP + H+ + NADH => 9-methyl-decanoyl-ACP + NAD+ in the cytoplasm. 9-methyl-trans-dec-2-enoyl-ACPNAD+ oxidoreductase (A-specific) (EC 1.3.1.9), encoded by HJ75_RS00345. MetaNetX MNXR27715.
- 7-methyl-trans-oct-2-enoyl-ACP + H+ + NADH => 7-methyl-octanoyl-ACP + NAD+ in the cytoplasm. 7-methyl-trans-oct-2-enoyl-ACPNAD+ oxidoreductase (A-specific) (EC 1.3.1.9), encoded by HJ75_RS00345. MetaNetX MNXR27714.
- 5-methyl-trans-hex-2-enoyl-ACP + H+ + NADH => 5-methyl-hexanoyl-ACP + NAD+ in the cytoplasm. 5-methyl-trans-hex-2-enoyl-ACPNAD+ oxidoreductase (A-specific) (EC 1.3.1.9), encoded by HJ75_RS00345. MetaNetX MNXR27713.
- 2-methylbutanoyl-ACP,2-methylbutyryl-ACP + H+ + Malonyl-[acyl-carrier protein] => 4-methyl-3-oxo-hexanoyl-ACP + acyl carrier protein + CO2 in the cytoplasm. 4-methyl-3-oxo-hexanoyl-ACPmalonyl-[acyl-carrier-protein] C-acyltransferase (decarboxylating) (EC 2.3.1.41), encoded by (HJ75_RS20280 or HJ75_RS24730) and (HJ75_RS21515 or HJ75_RS20700 or HJ75_RS08390 or HJ75_RS20690). MetaNetX MNXR47554.
- 4-methyl-3-oxo-hexanoyl-ACP + H+ + NADPH <=> 4-methyl-3-hydroxy-hexanoyl-ACP + NADP+ in the cytoplasm. 4-methyl-3-oxo-hexanoyl-ACPNADP+ oxidoreductase (EC 1.1.1.100), encoded by HJ75_RS08035 or HJ75_RS18690 or HJ75_RS20680 or HJ75_RS25385 or HJ75_RS14670 or HJ75_RS02810 or HJ75_RS06455 or HJ75_RS24335 or HJ75_RS05215 or HJ75_RS00350 or HJ75_RS09185 or HJ75_RS23920 or HJ75_RS23465 or HJ75_RS05610 or HJ75_RS05815 or HJ75_RS12305 or HJ75_RS25380. MetaNetX MNXR27634.
- 4-methyl-3-hydroxy-hexanoyl-ACP => 4-methyl-trans-hex-2-enoyl-ACP + H2O in the cytoplasm. 4-methyl-3-hydroxy-hexanoyl-ACP hydro-lyase (EC 4.2.1.59), no gene assigned. MetaNetX MNXR27635.
- 4-methyl-trans-hex-2-enoyl-ACP + H+ + NADPH => 4-methyl-hexanoyl-ACP + NADP+ in the cytoplasm. 4mthex2eACP[c][e]:nad[c]P+ oxidoreductase (A-specific) (EC 1.3.1.10), encoded by HJ75_RS03235. MetaNetX MNXR27636.
- 4-methyl-hexanoyl-ACP + H+ + Malonyl-[acyl-carrier protein] => 6-methyl-3-oxo-octanoyl-ACP + acyl carrier protein + CO2 in the cytoplasm. 4-methyl-hexanoyl-ACPmalonyl-[acyl-carrier-protein] C-acyltransferase (decarboxylating) (EC 2.3.1.41), encoded by (HJ75_RS20280 or HJ75_RS24730) and (HJ75_RS20700 or HJ75_RS21515 or HJ75_RS08390 or HJ75_RS20690). MetaNetX MNXR47555.
- 6-methyl-3-oxo-octanoyl-ACP + H+ + NADPH <=> 6-methyl-3-hydroxy-octanoyl-ACP + NADP+ in the cytoplasm. 6-methyl-3-oxo-octanoyl-ACPNADP+ oxidoreductase (EC 1.1.1.100), encoded by HJ75_RS14670 or HJ75_RS08035 or HJ75_RS18690 or HJ75_RS20680 or HJ75_RS25385 or HJ75_RS24335 or HJ75_RS02810 or HJ75_RS06455 or HJ75_RS00350 or HJ75_RS09185 or HJ75_RS23920 or HJ75_RS05215 or HJ75_RS05610 or HJ75_RS05815 or HJ75_RS12305 or HJ75_RS25380 or HJ75_RS23465. MetaNetX MNXR27638.
- 6-methyl-3-hydroxy-octanoyl-ACP => 6-methyl-trans-oct-2-enoyl-ACP + H2O in the cytoplasm. 6-methyl-3-hydroxy-octanoyl-ACP hydro-lyase (EC 4.2.1.59), no gene assigned. MetaNetX MNXR27639.
- 6-methyl-trans-oct-2-enoyl-ACP + H+ + NADPH => 6-methyl-octanoyl-ACP + NADP+ in the cytoplasm. 6mtoct2eACP[c][e]:nad[c]P+ oxidoreductase (A-specific) (EC 1.3.1.10), encoded by HJ75_RS03235. MetaNetX MNXR27640.
- 6-methyl-octanoyl-ACP + H+ + Malonyl-[acyl-carrier protein] => 8-methyl-3-oxo-decanoyl-ACP + acyl carrier protein + CO2 in the cytoplasm. 6-methyl-octanoyl-ACPmalonyl-[acyl-carrier-protein] C-acyltransferase (decarboxylating) (EC 2.3.1.41), encoded by (HJ75_RS20280 or HJ75_RS24730) and (HJ75_RS20690 or HJ75_RS08390 or HJ75_RS21515 or HJ75_RS20700). MetaNetX MNXR47556.
- 8-methyl-3-oxo-decanoyl-ACP + H+ + NADPH <=> 8-methyl-3-hydroxy-decanoyl-ACP + NADP+ in the cytoplasm. 8-methyl-3-oxo-decanoyl-ACPNADP+ oxidoreductase (EC 1.1.1.100), encoded by HJ75_RS05815 or HJ75_RS05610 or HJ75_RS12305 or HJ75_RS25380 or HJ75_RS23465 or HJ75_RS00350 or HJ75_RS09185 or HJ75_RS23920 or HJ75_RS05215 or HJ75_RS24335 or HJ75_RS06455 or HJ75_RS02810 or HJ75_RS14670 or HJ75_RS08035 or HJ75_RS25385 or HJ75_RS20680 or HJ75_RS18690. MetaNetX MNXR27642.
- 8-methyl-3-hydroxy-decanoyl-ACP => 8-methyl-trans-dec-2-enoyl-ACP + H2O in the cytoplasm. 8-methyl-3-hydroxy-decanoyl-ACP hydro-lyase (EC 4.2.1.59), no gene assigned. MetaNetX MNXR27643.
- 8-methyl-trans-dec-2-enoyl-ACP + H+ + NADPH => 8-methyl-decanoyl-ACP + NADP+ in the cytoplasm. 8mtdec2eACP[c][e]:nad[c]P+ oxidoreductase (A-specific) (EC 1.3.1.10), encoded by HJ75_RS03235. MetaNetX MNXR27644.
- 8-methyl-decanoyl-ACP + H+ + Malonyl-[acyl-carrier protein] => 10-methyl-3-oxo-dodecanoyl-ACP + acyl carrier protein + CO2 in the cytoplasm. 8-methyl-decanoyl-ACPmalonyl-[acyl-carrier-protein] C-acyltransferase (decarboxylating) (EC 2.3.1.41), encoded by (HJ75_RS21515 or HJ75_RS20700 or HJ75_RS08390 or HJ75_RS20690) and (HJ75_RS24730 or HJ75_RS20280). MetaNetX MNXR47557.
- 10-methyl-3-oxo-dodecanoyl-ACP + H+ + NADPH <=> 10-methyl-3-hydroxy-dodecanoyl-ACP + NADP+ in the cytoplasm. 10-methyl-3-oxo-dodecanoyl-ACPNADP+ oxidoreductase (EC 1.1.1.100), encoded by HJ75_RS24335 or HJ75_RS02810 or HJ75_RS06455 or HJ75_RS14670 or HJ75_RS08035 or HJ75_RS20680 or HJ75_RS25385 or HJ75_RS18690 or HJ75_RS05610 or HJ75_RS05815 or HJ75_RS12305 or HJ75_RS25380 or HJ75_RS23465 or HJ75_RS00350 or HJ75_RS09185 or HJ75_RS23920 or HJ75_RS05215. MetaNetX MNXR27646.
- 10-methyl-3-hydroxy-dodecanoyl-ACP => 10-methyl-trans-dodec-2-enoyl-ACP + H2O in the cytoplasm. 10-methyl-3-hydroxy-dodecanoyl-ACP hydro-lyase (EC 4.2.1.59), no gene assigned. MetaNetX MNXR27647.
- 10-methyl-trans-dodec-2-enoyl-ACP + H+ + NADPH => 10-methyl-dodecanoyl-ACP + NADP+ in the cytoplasm. 10mtddec2eACP[c][e]:nad[c]P+ oxidoreductase (A-specific) (EC 1.3.1.10), encoded by HJ75_RS03235. MetaNetX MNXR27648.
- 10-methyl-dodecanoyl-ACP + H+ + Malonyl-[acyl-carrier protein] => 12-methyl-3-oxo-tetra-decanoyl-ACP + acyl carrier protein + CO2 in the cytoplasm. 10-methyl-dodecanoyl-ACPmalonyl-[acyl-carrier-protein] C-acyltransferase (decarboxylating) (EC 2.3.1.41), encoded by (HJ75_RS08390 or HJ75_RS21515 or HJ75_RS20700 or HJ75_RS20690) and (HJ75_RS24730 or HJ75_RS20280). MetaNetX MNXR47558.
- 12-methyl-3-oxo-tetra-decanoyl-ACP + H+ + NADPH <=> 12-methyl-3-hydroxy-tetra-decanoyl-ACP + NADP+ in the cytoplasm. 12-methyl-3-oxo-tetra-decanoyl-ACPNADP+ oxidoreductase (EC 1.1.1.100), encoded by HJ75_RS23920 or HJ75_RS00350 or HJ75_RS09185 or HJ75_RS05215 or HJ75_RS12305 or HJ75_RS25380 or HJ75_RS05815 or HJ75_RS05610 or HJ75_RS23465 or HJ75_RS14670 or HJ75_RS18690 or HJ75_RS25385 or HJ75_RS20680 or HJ75_RS08035 or HJ75_RS24335 or HJ75_RS06455 or HJ75_RS02810. MetaNetX MNXR27650.
- 12-methyl-3-hydroxy-tetra-decanoyl-ACP => 12-methyl-trans-tetra-dec-2-enoyl-ACP + H2O in the cytoplasm. 12-methyl-3-hydroxy-tetra-decanoyl-ACP hydro-lyase (EC 4.2.1.59), no gene assigned. MetaNetX MNXR27651.
- 12-methyl-trans-tetra-dec-2-enoyl-ACP + H+ + NADPH => 12-methyl-tetra-decanoyl-ACP + NADP+ in the cytoplasm. 12mtmrs2eACP[c][e]:nad[c]P+ oxidoreductase (A-specific) (EC 1.3.1.10), encoded by HJ75_RS03235. MetaNetX MNXR27652.
- 12-methyl-tetra-decanoyl-ACP + H+ + Malonyl-[acyl-carrier protein] => 14-methyl-3-oxo-hexa-decanoyl-ACP + acyl carrier protein + CO2 in the cytoplasm. 12-methyl-tetra-decanoyl-ACPmalonyl-[acyl-carrier-protein] C-acyltransferase (decarboxylating) (EC 2.3.1.41), encoded by (HJ75_RS20690 or HJ75_RS08390 or HJ75_RS21515 or HJ75_RS20700) and (HJ75_RS20280 or HJ75_RS24730). MetaNetX MNXR47559.
- 14-methyl-3-oxo-hexa-decanoyl-ACP + H+ + NADPH <=> 14-methyl-3-hydroxy-hexa-decanoyl-ACP + NADP+ in the cytoplasm. 14-methyl-3-oxo-hexa-decanoyl-ACPNADP+ oxidoreductase (EC 1.1.1.100), encoded by HJ75_RS12305 or HJ75_RS25380 or HJ75_RS05610 or HJ75_RS05815 or HJ75_RS23465 or HJ75_RS23920 or HJ75_RS09185 or HJ75_RS00350 or HJ75_RS05215 or HJ75_RS24335 or HJ75_RS06455 or HJ75_RS02810 or HJ75_RS14670 or HJ75_RS25385 or HJ75_RS20680 or HJ75_RS18690 or HJ75_RS08035. MetaNetX MNXR27654.
- 14-methyl-3-hydroxy-hexa-decanoyl-ACP => 14-methyl-trans-hexa-dec-2-enoyl-ACP + H2O in the cytoplasm. 14-methyl-3-hydroxy-hexa-decanoyl-ACP hydro-lyase (EC 4.2.1.59), no gene assigned. MetaNetX MNXR27655.
- 14-methyl-trans-hexa-dec-2-enoyl-ACP + H+ + NADPH => 14-methyl-hexa-decanoyl-ACP + NADP+ in the cytoplasm. 14mtpalm2eACP[c][e]:nad[c]P+ oxidoreductase (A-specific) (EC 1.3.1.10), encoded by HJ75_RS03235. MetaNetX MNXR27656.
- 14-methyl-trans-hexa-dec-2-enoyl-ACP + H+ + NADH => 14-methyl-hexa-decanoyl-ACP + NAD+ in the cytoplasm. 14-methyl-trans-hexa-dec-2-enoyl-ACPNAD+ oxidoreductase (A-specific) (EC 1.3.1.9), encoded by HJ75_RS00345. MetaNetX MNXR27712.
- 12-methyl-trans-tetra-dec-2-enoyl-ACP + H+ + NADH => 12-methyl-tetra-decanoyl-ACP + NAD+ in the cytoplasm. 12-methyl-trans-tetra-dec-2-enoyl-ACPNAD+ oxidoreductase (A-specific) (EC 1.3.1.9), encoded by HJ75_RS00345. MetaNetX MNXR27711.
- 10-methyl-trans-dodec-2-enoyl-ACP + H+ + NADH => 10-methyl-dodecanoyl-ACP + NAD+ in the cytoplasm. 10-methyl-trans-dodec-2-enoyl-ACPNAD+ oxidoreductase (A-specific) (EC 1.3.1.9), encoded by HJ75_RS00345. MetaNetX MNXR27710.
- 8-methyl-trans-dec-2-enoyl-ACP + H+ + NADH => 8-methyl-decanoyl-ACP + NAD+ in the cytoplasm. 8-methyl-trans-dec-2-enoyl-ACPNAD+ oxidoreductase (A-specific) (EC 1.3.1.9), encoded by HJ75_RS00345. MetaNetX MNXR27709.
- 6-methyl-trans-oct-2-enoyl-ACP + H+ + NADH => 6-methyl-octanoyl-ACP + NAD+ in the cytoplasm. 6-methyl-trans-oct-2-enoyl-ACPNAD+ oxidoreductase (A-specific) (EC 1.3.1.9), encoded by HJ75_RS00345. MetaNetX MNXR27708.
- 4-methyl-trans-hex-2-enoyl-ACP + H+ + NADH => 4-methyl-hexanoyl-ACP + NAD+ in the cytoplasm. 4-methyl-trans-hex-2-enoyl-ACPNAD+ oxidoreductase (A-specific) (EC 1.3.1.9), encoded by HJ75_RS00345. MetaNetX MNXR27707.
- H+ + NADH + trans-Dec-2-enoyl-[acyl-carrier protein] => Decanoyl-ACP (n-C10:0ACP) + NAD+ in the cytoplasm. enoyl-[acyl-carrier-protein] reductase (NADH) (n-C10:0) (EC 1.3.1.9), encoded by HJ75_RS00345. MetaNetX MNXR68768.
- Decanoyl-ACP (n-C10:0ACP) + H+ + Malonyl-[acyl-carrier protein] => 3-Oxododecanoyl-[acyl-carrier protein] + acyl carrier protein + CO2 in the cytoplasm. 3-oxoacyl-[acyl-carrier-protein] synthase (n-C12:0) (EC 2.3.1.41), encoded by (HJ75_RS08390 or HJ75_RS20700 or HJ75_RS21515 or HJ75_RS20690) and (HJ75_RS20280 or HJ75_RS24730). MetaNetX MNXR81381.
- 3-Oxododecanoyl-[acyl-carrier protein] + H+ + NADPH <=> (R)-3-Hydroxydodecanoyl-[acyl-carrier protein] + NADP+ in the cytoplasm. 3-oxoacyl-[acyl-carrier-protein] reductase (n-C12:0) (EC 1.1.1.100), encoded by HJ75_RS14670 or HJ75_RS18690 or HJ75_RS20680 or HJ75_RS25385 or HJ75_RS08035 or HJ75_RS24335 or HJ75_RS06455 or HJ75_RS02810 or HJ75_RS23920 or HJ75_RS09185 or HJ75_RS00350 or HJ75_RS05215 or HJ75_RS12305 or HJ75_RS25380 or HJ75_RS05815 or HJ75_RS05610 or HJ75_RS23465. MetaNetX MNXR68184.
- H+ + NADPH + trans-Dec-2-enoyl-[acyl-carrier protein] => Decanoyl-ACP (n-C10:0ACP) + NADP+ in the cytoplasm. enoyl-[acyl-carrier-protein] reductase (NADPH) (n-C10:0) (EC 1.3.1.10), encoded by HJ75_RS03235. MetaNetX MNXR68769.
- 10-methyl-trans-undec-2-enoyl-ACP + H+ + NADPH => 10-methyl-undecanoyl-ACP + NADP+ in the cytoplasm. 10mtundec2eACP[c][e]:nad[c]P+ oxidoreductase (A-specific) (EC 1.3.1.10), encoded by HJ75_RS03235. MetaNetX MNXR27698.
- 10-methyl-undecanoyl-ACP + H+ + Malonyl-[acyl-carrier protein] => 12-methyl-3-oxo-tridecanoyl-ACP + acyl carrier protein + CO2 in the cytoplasm. 10-methyl-undecanoyl-ACPmalonyl-[acyl-carrier-protein] C-acyltransferase (decarboxylating) (EC 2.3.1.41), encoded by (HJ75_RS21515 or HJ75_RS20700 or HJ75_RS08390 or HJ75_RS20690) and (HJ75_RS20280 or HJ75_RS24730). MetaNetX MNXR47572.
- 12-methyl-3-oxo-tridecanoyl-ACP + H+ + NADPH <=> 12-methyl-3-hydroxy-tridecanoyl-ACP + NADP+ in the cytoplasm. 12-methyl-3-oxo-tridecanoyl-ACPNADP+ oxidoreductase (EC 1.1.1.100), encoded by HJ75_RS24335 or HJ75_RS02810 or HJ75_RS06455 or HJ75_RS14670 or HJ75_RS25385 or HJ75_RS20680 or HJ75_RS18690 or HJ75_RS08035 or HJ75_RS12305 or HJ75_RS25380 or HJ75_RS05815 or HJ75_RS05610 or HJ75_RS23465 or HJ75_RS23920 or HJ75_RS00350 or HJ75_RS09185 or HJ75_RS05215. MetaNetX MNXR27700.
- 10-methyl-trans-undec-2-enoyl-ACP + H+ + NADH => 10-methyl-undecanoyl-ACP + NAD+ in the cytoplasm. 10-methyl-trans-undec-2-enoyl-ACPNAD+ oxidoreductase (A-specific) (EC 1.3.1.9), encoded by HJ75_RS00345. MetaNetX MNXR27722.
- H+ + NADH + trans-Dodec-2-enoyl-[acyl-carrier protein] => Dodecanoyl-ACP (n-C12:0ACP) + NAD+ in the cytoplasm. enoyl-[acyl-carrier-protein] reductase (NADH) (n-C12:0) (EC 1.3.1.9), encoded by HJ75_RS00345. MetaNetX MNXR68770.
- Dodecanoyl-ACP (n-C12:0ACP) + H+ + Malonyl-[acyl-carrier protein] => 3-Oxotetradecanoyl-[acyl-carrier protein] + acyl carrier protein + CO2 in the cytoplasm. 3-oxoacyl-[acyl-carrier-protein] synthase (n-C14:0) (EC 2.3.1.41), encoded by (HJ75_RS20280 or HJ75_RS24730) and (HJ75_RS20690 or HJ75_RS08390 or HJ75_RS21515 or HJ75_RS20700). MetaNetX MNXR81382.
- 3-Oxotetradecanoyl-[acyl-carrier protein] + H+ + NADPH <=> (R)-3-Hydroxytetradecanoyl-[acyl-carrier protein] + NADP+ in the cytoplasm. 3-oxoacyl-[acyl-carrier-protein] reductase (n-C14:0) (EC 1.1.1.100), encoded by HJ75_RS05215 or HJ75_RS23920 or HJ75_RS00350 or HJ75_RS09185 or HJ75_RS23465 or HJ75_RS12305 or HJ75_RS25380 or HJ75_RS05815 or HJ75_RS05610 or HJ75_RS18690 or HJ75_RS20680 or HJ75_RS25385 or HJ75_RS08035 or HJ75_RS14670 or HJ75_RS06455 or HJ75_RS02810 or HJ75_RS24335. MetaNetX MNXR68185.
- H+ + NADPH + trans-Dodec-2-enoyl-[acyl-carrier protein] => Dodecanoyl-ACP (n-C12:0ACP) + NADP+ in the cytoplasm. enoyl-[acyl-carrier-protein] reductase (NADPH) (n-C12:0) (EC 1.3.1.10), encoded by HJ75_RS03235. MetaNetX MNXR68771.
- 12-methyl-trans-tridec-2-enoyl-ACP + H+ + NADPH => 12-methyl-tridecanoyl-ACP + NADP+ in the cytoplasm. 12mttritec2eACP[c][e]:nad[c]P+ oxidoreductase (A-specific) (EC 1.3.1.10), encoded by HJ75_RS03235. MetaNetX MNXR27702.
- 12-methyl-tridecanoyl-ACP + H+ + Malonyl-[acyl-carrier protein] => 14-methyl-3-oxo-pentadecanoyl-ACP + acyl carrier protein + CO2 in the cytoplasm. 12-methyl-tridecanoyl-ACPmalonyl-[acyl-carrier-protein] C-acyltransferase (decarboxylating) (EC 2.3.1.41), encoded by (HJ75_RS20700 or HJ75_RS21515 or HJ75_RS08390 or HJ75_RS20690) and (HJ75_RS24730 or HJ75_RS20280). MetaNetX MNXR47573.
- 14-methyl-3-oxo-pentadecanoyl-ACP + H+ + NADPH <=> 14-methyl-3-hydroxy-pentadecanoyl-ACP + NADP+ in the cytoplasm. 14-methyl-3-oxo-pentadecanoyl-ACPNADP+ oxidoreductase (EC 1.1.1.100), encoded by HJ75_RS23465 or HJ75_RS12305 or HJ75_RS25380 or HJ75_RS05815 or HJ75_RS05610 or HJ75_RS05215 or HJ75_RS23920 or HJ75_RS09185 or HJ75_RS00350 or HJ75_RS06455 or HJ75_RS02810 or HJ75_RS24335 or HJ75_RS20680 or HJ75_RS25385 or HJ75_RS18690 or HJ75_RS08035 or HJ75_RS14670. MetaNetX MNXR27704.
- 12-methyl-trans-tridec-2-enoyl-ACP + H+ + NADH => 12-methyl-tridecanoyl-ACP + NAD+ in the cytoplasm. 12-methyl-trans-tridec-2-enoyl-ACPNAD+ oxidoreductase (A-specific) (EC 1.3.1.9), encoded by HJ75_RS00345. MetaNetX MNXR27723.
- H+ + NADH + trans-Tetradec-2-enoyl-[acyl-carrier protein] => Myristoyl-ACP (n-C14:0ACP) + NAD+ in the cytoplasm. enoyl-[acyl-carrier-protein] reductase (NADH) (n-C14:0) (EC 1.3.1.9), encoded by HJ75_RS00345. MetaNetX MNXR68773.
- H+ + Malonyl-[acyl-carrier protein] + Myristoyl-ACP (n-C14:0ACP) => 3-Oxohexadecanoyl-[acyl-carrier protein] + acyl carrier protein + CO2 in the cytoplasm. 3-oxoacyl-[acyl-carrier-protein] synthase (n-C16:0) (EC 2.3.1.41), encoded by (HJ75_RS24730 or HJ75_RS20280) and (HJ75_RS20690 or HJ75_RS08390 or HJ75_RS20700 or HJ75_RS21515). MetaNetX MNXR81383.
- 3-Oxohexadecanoyl-[acyl-carrier protein] + H+ + NADPH <=> R-3-hydroxypalmitoyl-[acyl-carrier protein] + NADP+ in the cytoplasm. 3-oxoacyl-[acyl-carrier-protein] reductase (n-C16:0) (EC 1.1.1.100), encoded by HJ75_RS23920 or HJ75_RS09185 or HJ75_RS00350 or HJ75_RS05215 or HJ75_RS25380 or HJ75_RS12305 or HJ75_RS05815 or HJ75_RS05610 or HJ75_RS23465 or HJ75_RS14670 or HJ75_RS18690 or HJ75_RS25385 or HJ75_RS20680 or HJ75_RS08035 or HJ75_RS24335 or HJ75_RS02810 or HJ75_RS06455. MetaNetX MNXR68186.
- H+ + NADPH + trans-Tetradec-2-enoyl-[acyl-carrier protein] => Myristoyl-ACP (n-C14:0ACP) + NADP+ in the cytoplasm. enoyl-[acyl-carrier-protein] reductase (NADPH) (n-C14:0) (EC 1.3.1.10), encoded by HJ75_RS03235. MetaNetX MNXR68774.
- 14-methyl-trans-pentadec-2-enoyl-ACP + H+ + NADPH => 14-methyl-pentadecanoyl-ACP + NADP+ in the cytoplasm. 14mtpentdec2eACP[c][e]:nad[c]P+ oxidoreductase (A-specific) (EC 1.3.1.10), encoded by HJ75_RS03235. MetaNetX MNXR27706.
- 14-methyl-trans-pentadec-2-enoyl-ACP + H+ + NADH => 14-methyl-pentadecanoyl-ACP + NAD+ in the cytoplasm. 14-methyl-trans-pentadec-2-enoyl-ACPNAD+ oxidoreductase (A-specific) (EC 1.3.1.9), encoded by HJ75_RS00345. MetaNetX MNXR27724.
- H+ + NADH + trans-Hexadec-2-enoyl-[acyl-carrier protein] => NAD+ + Palmitoyl-ACP (n-C16:0ACP) in the cytoplasm. enoyl-[acyl-carrier-protein] reductase (NADH) (n-C16:0) (EC 1.3.1.9), encoded by HJ75_RS00345. MetaNetX MNXR74372.
- H+ + Malonyl-[acyl-carrier protein] + Palmitoyl-ACP (n-C16:0ACP) => 3-Oxooctadecanoyl-[acyl-carrier protein] + acyl carrier protein + CO2 in the cytoplasm. 3-oxoacyl-[acyl-carrier-protein] synthase (n-C18:0) (EC 2.3.1.41), encoded by (HJ75_RS20690 or HJ75_RS21515 or HJ75_RS20700 or HJ75_RS08390) and (HJ75_RS24730 or HJ75_RS20280). MetaNetX MNXR79893.
- 3-Oxooctadecanoyl-[acyl-carrier protein] + H+ + NADPH <=> (R)-3-Hydroxyoctadecanoyl-[acyl-carrier protein] + NADP+ in the cytoplasm. 3-oxoacyl-[acyl-carrier-protein] reductase (n-C18:0) (EC 1.1.1.100), encoded by HJ75_RS05610 or HJ75_RS05815 or HJ75_RS12305 or HJ75_RS25380 or HJ75_RS23465 or HJ75_RS09185 or HJ75_RS00350 or HJ75_RS23920 or HJ75_RS05215 or HJ75_RS24335 or HJ75_RS02810 or HJ75_RS06455 or HJ75_RS14670 or HJ75_RS08035 or HJ75_RS20680 or HJ75_RS25385 or HJ75_RS18690. MetaNetX MNXR27735.

Subsystem: Fatty acid synthesis